E_coli_HM605 (behzadk/ParaGEM): Exchange and demand reactions
Organism: an organism or community that the file does not name
333 reactions.

Boundary reactions, extracellular space, both ways: (R)-Propane-1,2-diol; (S)-Propane-1,2-diol; D-Glucose; H2O; 1,4-alpha-D-glucan; 2',3'-Cyclic AMP; 2',3'-Cyclic CMP; 2',3'-Cyclic GMP; 2',3'-Cyclic UMP; 2,3-diaminopropionate; Meso-2,6-Diaminoheptanedioate; H+; 2-Phosphoglycolate; D-Glycerate 2-phosphate; 3,4-Dihydroxybenzoate; 3,4-Dihydroxyphenylacetaldehyde; L-Leucine; 3'-AMP; 3'-cmp; 3'-GMP; 3 Hydroxyphenylacetic acid; 3-Hydroxypropanoate; L-alanine-D-glutamate-meso-2,6-diaminoheptanedioate; 3-Phospho-D-glycerate; 3'-UMP; 4-Hydroxybenzoate; 4-Hydroxyphenylacetaldehyde; L-Alanine; 4-Hydroxy-L-threonine; Chloride; L-alanine-D-glutamate-meso-2,6-diaminoheptanedioate-D-alanine; 5-Dehydro-D-gluconate; 5-Methylthio-D-ribose; L-Arabinose; 4-Aminobutanoate; Acetoacetate; Acetaldehyde; N-Acetyl-D-galactosamine 1-phosphate; N-Acetyl-D-galactosamine; N-Acetyl-D-glucosamine 1-phosphate; N-Acetyl-D-glucosamine; Acetate; Choline; N-Acetyl-D-mannosamine; N-Acetylmuramate; N-Acetylneuraminate; 4-Amino-4-deoxy-L-arabinose modified core oligosaccharide lipid A; Cis-Aconitate; Phosphate; O-Acetyl-L-serine; Adenosine; Inosine; Ammonium; Adenine; Agmatine; 2-Oxoglutarate; L-Malate; D-Alanyl-D-alanine; L-Asparagine; L-Cysteine; D-Alanine; L-Glutamine; Glycine; L-Serine; L-Threonine; L-Arginine; D-Allose; Allantoin; AMP; Cys-Gly; Maltose; Maltotriose; N-Acetyl-D-glucosamine(anhydrous)N-Acetylmuramic acid; D Arabinose; Fe3+; Arbutin; L-Lysine; Ornithine; L-Ascorbate; L-Aspartate; L-Phenylalanine; Arsenite; Arsenate; Potassium; L-Proline; Beta-Alanine; Cellobiose; Methanol; Alpha Methyl D glucoside; Beta Methylglucoside; Butanol; Butanesulfonate; Butyrate (n-C4:0); Benzoate; Calcium; 1,5-Diaminopentane; Choline sulfate; N,N'-diacetylchitobiose; Citrate; Magnesium; Mn2+; Co2+; Zinc; Succinate; Formate; Cold adapted KDO(2)-lipid (A); Oxalate; CMP; CO2; Core oligosaccharide lipid A; Core oligosaccharide lipid A diphosphate; L-Carnitine; Cytosine; Crotonobetaine; Cu2+; Cu+; Hydrogen cyanide; Cyanate; O2; D-Cysteine; L-Glutamate; Cytidine; Deoxyadenosine; Deoxyinosine; DAMP; Decanoate (n-C10:0); DCMP; Deoxycytidine; Dodecanoate (n-C12:0); 2-Dehydro-3-deoxy-D-gluconate; DGMP; Deoxyguanosine; Dihydroxyacetone; DIMP; D-Lactate; Dimethyl sulfide; Dimethyl sulfoxide; Dopamine; Deoxyribose; D-Serine; DTMP; DUMP; Deoxyuridine; 1-deoxy-D-xylulose; (enterobacterial common antigen)x4 core oligosaccharide lipid A; Phosphoethanolamine KDO(2)-lipid (A); D-Galacturonate; Hexadecanoate (n-C16:0); Hexadecenoate (n-C16:1); Octadecanoate (n-C18:0).
Boundary reactions, extracellular space, both ways: Octadecenoate (n-C18:1); Tetradecanoate (n-C14:0); Ethanolamine; Ethanesulfonate; Ethanol; H2; D-Fructose 6-phosphate; Formaldehyde; Fe2+; Fe(III)dicitrate; Ferric 2,3-dihydroxybenzoylserine; Enterochelin; Fe-enterobactin; Ferroxamine; Ferroxamine minus Fe(3); Formamide; D-Fructose; D-Fructuronate; L-Fucose; Fumarate; D-Glucose 1-phosphate; Sn-Glycero-3-phosphocholine; Sn-Glycero-3-phosphoethanolamine; Glycerophosphoglycerol; Sn-Glycero-3-phospho-1-inositol; Glycerophosphoserine; D-Glucose 6-phosphate; Alpha-D-Galactose 1-phosphate; D-Galactose; Beta D-Galactose; L-Galactonate; D-Galactonate; D-Galactarate; Galactitol; D-Glucosamine 6-phosphate; D-Glucosamine; GDP; Reduced glutathione; D-Gluconate; D Gluconate; D-Glucarate; D-Glucuronate 1-phosphate; D-Glucuronate; D-Glutamate; Glycerol 3-phosphate; D-Glyceraldehyde; Glycine betaine; Glycerol 2-phosphate; (R)-Glycerate; Glycolate; Glycerol; GMP; Guanosine; Hydrogen peroxide; GTP; Guanine; Hydrogen sulfide; 3-hydroxycinnamic acid; L-Histidine; L-Homoserine; 4-Hydroxyphenylacetate; 3-(3-hydroxy-phenyl)propionate; Hydroquinone; Hypoxanthine; Hexanoate (n-C6:0); Taurine; Isocitrate; Indole 3 acetaldehyde; L-Idonate; L-Isoleucine; IMP; Indole; Myo-Inositol; Isethionic acid; KDO(2)-lipid IV(A); Lactose; L-alanine-D-glutamate; L-alanine-L-glutamate; KDO(2)-lipid (A); Hepta-acylated core oligosaccharide lipid A (E. coli); Hepta-acylated KDO(2)-lipid (A); Lipoate; L-Lactate; L-Lyxose; D-Malate; Maltohexaose; Maltopentaose; Maltotetraose; D-Mannose 6-phosphate; D-Mannose; 2(alpha-D-Mannosyl)-D-glycerate; Melibiose; L-Methionine; L-Methionine Sulfoxide; L-methionine-R-sulfoxide; Myo-Inositol hexakisphosphate; D-Mannitol; Molybdate; Undecaprenyl-diphospho-N-acetylmuramoyl-(N-acetylglucosamine)-L-ala-D-glu-meso-2,6-diaminopimeloyl-D-ala-D-ala; Methanesulfonate; Nitrous oxide; Nicotinate; NMN; Nitrite; UMP; N Ribosylnicotinamide C11H15N2O5; Nitrate; Nitric oxide; Uridine; Oxaloacetate; Octanoate (n-C8:0); Orotate; Phenylacetaldehyde; Phenylacetic acid; Phenethylamine; Phosphoenolpyruvate; (R)-Pantothenate; Propanal; Propionate (n-C3:0); Phenylpropanoate; Phosphonate; L-Prolinylglycine; O-Phospho-L-serine; Putrescine; Pyridoxamine; Pyridoxine; Pyridoxal; Pyruvate; Quinate; UDPglucose; Sulfate; Urate; L-Tryptophan; L-Tyrosine; L-Valine; Alpha-D-Ribose 5-phosphate; Raffinose; Spermidine; Thiocyanate; UDPgalactose; Urea; D-Ribose; L-Rhamnose; Salmochelin-S4-Fe-III; Salmochelin-S4; D-Sorbitol; Shikimate; Sulfite; Sulfur; Sucrose.
Boundary reactions, extracellular space, both ways: Sulfoacetate; D-Tagatose; D-tartrate; L-tartrate; Tetrathionate; Thiamin; Thymidine; Thymine; L-Threonine O-3-phosphate; Trimethylamine; Trimethylamine N-oxide; Toluene; Trehalose; Thiosulfate; Tetradecenoate (n-C14:1); Tyramine; Phosphotyrosine; UDP-N-acetyl-D-glucosamine; UDP-N-acetyl-D-galactosamine; UDP-D-glucuronate; Uracil; Xanthine; Xanthosine 5'-phosphate; Xanthosine; D-Xylose; L-Xylulose.
Boundary reactions, cytosol, leaves the system: 2-Octaprenyl-6-hydroxyphenol; P-Cresol; 4-Hydroxy-benzyl alcohol; 5'-deoxyribose; Bis-molybdopterin guanine dinucleotide; 4-hydroxy-5-methyl-3(2H)-furanone; Lipoate (protein bound).